# Metabolic pathways - Planctomyces sp. SH-PL14 (part 7 of 7)
KEGG pathway pls01100
Organism: Planctomyces sp. SH-PL14 (Prokaryotes > Bacteria > Planctomycetota > Planctomyces)
Projected from a reference pathway through KEGG orthologs, so not all of it need apply to this organism.

Further reactions:
Stachyose <=> D-Gal alpha 1->6D-Gal alpha 1->6D-Glucose. Stachyose + H2O <=> D-Gal alpha 1->6D-Gal alpha 1->6D-Glucose + D-Fructose (R03635, EC 3.2.1.26). Catalysed by beta-fructofuranosidase: scrB.
sn-Glycerol 3-phosphate <=> Glycerone phosphate. sn-Glycerol 3-phosphate + NAD+ <=> Glycerone phosphate + NADH + H+ (R00842, EC 1.1.1.94). Catalysed by glycerol-3-phosphate dehydrogenase (NAD(P)+): gpsA (VT03_08075).
sn-Glycerol 3-phosphate <=> Glycerone phosphate. sn-Glycerol 3-phosphate + NADP+ <=> Glycerone phosphate + NADPH + H+ (R00844, EC 1.1.1.94). Catalysed by glycerol-3-phosphate dehydrogenase (NAD(P)+): gpsA.
sn-Glycerol 3-phosphate <=> Glycerol. ATP + Glycerol <=> ADP + sn-Glycerol 3-phosphate (R00847, EC 2.7.1.30). Catalysed by glycerol kinase: glpK (VT03_07550).
sn-Glycerol 3-phosphate <=> Glycerone phosphate. sn-Glycerol 3-phosphate + FAD <=> Glycerone phosphate + FADH2 (R00848, EC 1.1.5.3). Catalysed by glycerol-3-phosphate dehydrogenase: glpD (VT03_29550).
sn-Glycerol 3-phosphate <=> 1-Acyl-sn-glycerol 3-phosphate. Acyl phosphate + sn-Glycerol 3-phosphate <=> 1-Acyl-sn-glycerol 3-phosphate + Orthophosphate (R12241, EC 2.3.1.275). Catalysed by acyl phosphate:glycerol-3-phosphate acyltransferase: plsY (VT03_16765).
1,2-Diacyl-sn-glycerol <=> Phosphatidate. ATP + 1,2-Diacyl-sn-glycerol <=> ADP + Phosphatidate (R02240, EC 2.7.1.107). Catalysed by diacylglycerol kinase (ATP): dgkA (VT03_06430).
N-Acetyl-D-glucosamine 6-phosphate <=> D-Glucosamine 6-phosphate. N-Acetyl-D-glucosamine 6-phosphate + H2O <=> D-Glucosamine 6-phosphate + Acetate (R02059, EC 3.5.1.25). Catalysed by N-acetylglucosamine-6-phosphate deacetylase: nagA (VT03_08050).
Pectate <=> 4-(4-Deoxy-alpha-D-gluc-4-enuronosyl)-D-galacturonate. Pectate <=> 4-(4-Deoxy-alpha-D-gluc-4-enuronosyl)-D-galacturonate + Pectate (R02361, EC 4.2.2.2). Catalysed by pectate lyase: VT03_24805.
4-Deoxy-L-threo-hex-4-enopyranuronate <=> 5-Dehydro-4-deoxy-D-glucuronate (R13196, EC 4.2.99.25). Catalysed by unsaturated pyranuronate lyase: VT03_24080.
CDP-diacylglycerol <=> Phosphatidylglycerophosphate. CDP-diacylglycerol + sn-Glycerol 3-phosphate <=> CMP + Phosphatidylglycerophosphate (R01801, EC 2.7.8.5). Catalysed by CDP-diacylglycerol---glycerol-3-phosphate 3-phosphatidyltransferase: pgsA (VT03_25985).
Phosphatidylglycerophosphate <=> Phosphatidylglycerol. Phosphatidylglycerophosphate + H2O <=> Phosphatidylglycerol + Orthophosphate (R02029, EC 3.1.3.27). Catalysed by phosphatidylglycerophosphatase A: pgpA (VT03_10820).
Cardiolipin <=> Phosphatidylglycerol. 2 Phosphatidylglycerol <=> Cardiolipin + Glycerol (R07390, EC 2.7.8.-). Catalysed by cardiolipin synthase A/B: cls (VT03_12140), clsA (VT03_18535).
D-Glucose 6-phosphate <=> D-Glucose. ATP + D-Glucose <=> ADP + D-Glucose 6-phosphate (R00299, EC 2.7.1.2). Catalysed by glucokinase: glkA_1, glkA_2, glcK.
D-Glucose 6-phosphate <=> D-Fructose 6-phosphate (R00771, EC 5.3.1.9). Catalysed by glucose-6-phosphate isomerase: pgiB.
D-Ornithine <=> 5-Amino-2-oxopentanoic acid. D-Ornithine + 2-Oxo acid <=> 5-Amino-2-oxopentanoic acid + D-Amino acid (R02459, EC 2.6.1.21). Catalysed by D-alanine transaminase: dat_2.
Lactosylceramide <=> Lactosylceramide sulfate. Lactosylceramide sulfate + H2O <=> Lactosylceramide + Sulfate (R12961, EC 3.1.6.8). Catalysed by arylsulfatase A: atsA_3, atsA_15, atsA_21.
Glutathione <=> Cys-Gly. Glutathione + H2O <=> Cys-Gly + L-Glutamate (R00494, EC 3.4.19.13). Catalysed by gamma-glutamyltranspeptidase / glutathione hydrolase: ggt (VT03_12635), ywrD (VT03_30085).
Cys-Gly <=> Glycine + L-Cysteine. Cys-Gly + H2O <=> L-Cysteine + Glycine (R00899, EC 3.4.11.1). Catalysed by leucyl aminopeptidase: pepA (VT03_29545).
Glutathione <=> (5-L-Glutamyl)-L-amino acid. Glutathione + L-Amino acid <=> Cys-Gly + (5-L-Glutamyl)-L-amino acid (R01262, EC 2.3.2.2). Catalysed by gamma-glutamyltranspeptidase / glutathione hydrolase: ggt, ywrD.
R-S-Glutathione <=> R-S-Cysteinylglycine. R-S-Glutathione + H2O <=> R-S-Cysteinylglycine + L-Glutamate (R03916, EC 2.3.2.2). Catalysed by gamma-glutamyltranspeptidase / glutathione hydrolase: ggt, ywrD.
R-S-Cysteinylglycine <=> S-Substituted L-cysteine. R-S-Cysteinylglycine + H2O <=> S-Substituted L-cysteine + Glycine (R04951, EC 3.4.11.1). Catalysed by leucyl aminopeptidase: pepA.
Glutathione disulfide <=> Glutathione. 2 Glutathione + NADP+ <=> Glutathione disulfide + NADPH + H+ (R00115, EC 1.8.1.7). Catalysed by glutathione reductase (NADPH): garB (VT03_31280).
Glutathione disulfide <=> Glutathione. Hydrogen peroxide + 2 Glutathione <=> Glutathione disulfide + 2 H2O (R00274, EC 1.11.1.9). Catalysed by glutathione peroxidase: gpx1 (VT03_08005).
L-Fuculose 1-phosphate <=> Glycerone phosphate. L-Fuculose 1-phosphate <=> Glycerone phosphate + (S)-Lactaldehyde (R02262, EC 4.1.2.17). Catalysed by L-fuculose-phosphate aldolase: mtnB.
L-Fucono-1,5-lactone <=> L-Fuconate. L-Fucono-1,5-lactone + H2O <=> L-Fuconate (R10689, EC 3.1.1.120). Catalysed by L-fucono-1,5-lactonase: VT03_23930.
Nitroalkane <=> Nitrite. Ethylnitronate + Oxygen + Reduced FMN <=> Acetaldehyde + Nitrite + FMN + H2O (R00025, EC 1.13.12.16). Catalysed by nitronate monooxygenase: VT03_23010.
4-Carboxy-4-hydroxy-2-oxoadipate <=> Oxaloacetate. 4-Carboxy-4-hydroxy-2-oxoadipate <=> Oxaloacetate + Pyruvate (R00350, EC 4.1.3.17). Catalysed by 4-hydroxy-4-methyl-2-oxoglutarate aldolase: proA_3.
4-Hydroxy-2-oxoglutarate <=> Glyoxylate. 4-Hydroxy-2-oxoglutarate <=> Pyruvate + Glyoxylate (R00470, EC 4.1.3.42). Catalysed by 2-dehydro-3-deoxyphosphogluconate aldolase / (4S)-4-hydroxy-2-oxoglutarate aldolase: kdgA.
L-Asparagine <=> L-Aspartate. L-Asparagine + H2O <=> L-Aspartate + Ammonia (R00485, EC 3.5.1.1). Catalysed by L-asparaginase / beta-aspartyl-peptidase: iaaA (VT03_28395).
Nitrile <=> Ammonia. Nitrile + 2 H2O <=> Carboxylate + Ammonia (R00540, EC 3.5.5.1). Catalysed by nitrilase: VT03_03475.
L-Asparagine <=> L-Aspartate. ATP + L-Aspartate + L-Glutamine + H2O <=> AMP + Diphosphate + L-Asparagine + L-Glutamate (R00578, EC 6.3.5.4). Catalysed by asparagine synthase (glutamine-hydrolysing): asnB_1 (VT03_02605), VT03_06105, asnB_2 (VT03_07225), asnB_3 (VT03_29260).
ITP <=> IMP. ITP + H2O <=> IMP + Diphosphate (R00720, EC 3.6.1.66). Catalysed by XTP/dITP diphosphohydrolase: VT03_00655; nucleoside triphosphate diphosphatase: mazG.
ITP <=> IDP. ATP + IDP <=> ADP + ITP (R00722, EC 2.7.4.6). Catalysed by nucleoside-diphosphate kinase: ndk.
Ethanol <=> Acetaldehyde. Ethanol + NADP+ <=> Acetaldehyde + NADPH + H+ (R00746, EC 1.1.1.2). Catalysed by alcohol/geraniol dehydrogenase (NADP+): ahr (VT03_15665); alcohol dehydrogenase (NADP+): yahK (VT03_22905).
Ethanol <=> Acetaldehyde. Ethanol + NAD+ <=> Acetaldehyde + NADH + H+ (R00754, EC 1.1.1.1). Catalysed by alcohol dehydrogenase, propanol-preferring: adh_2.
P1,P4-Bis(5'-uridyl) tetraphosphate <=> UTP. P1,P4-Bis(5'-uridyl) tetraphosphate + H2O <=> UTP + UMP (R00969, EC 3.6.1.17). Catalysed by bis(5'-nucleosidyl)-tetraphosphatase: VT03_05490.
Dolichyl phosphate D-mannose <=> GDP-mannose + Dolichyl phosphate. GDP-mannose + Dolichyl phosphate <=> GDP + Dolichyl phosphate D-mannose (R01009, EC 2.4.1.83). Catalysed by dolichol-phosphate mannosyltransferase: VT03_16425.
ADP-ribose <=> D-Ribose 5-phosphate. ADP-ribose + H2O <=> AMP + D-Ribose 5-phosphate (R01054, EC 3.6.1.13, 3.6.1.-). Catalysed by ADP-ribose diphosphatase: nudF (VT03_15950).
P1,P4-Bis(5'-guanosyl) tetraphosphate <=> GTP. P1,P4-Bis(5'-guanosyl) tetraphosphate + H2O <=> GTP + GMP (R01232, EC 3.6.1.17). Catalysed by bis(5'-nucleosidyl)-tetraphosphatase: VT03_05490.
O-Acetyl-L-homoserine <=> L-Homocysteine. O-Acetyl-L-homoserine + Hydrogen sulfide <=> L-Homocysteine + Acetate (R01287, EC 2.5.1.49). Catalysed by O-acetylhomoserine (thiol)-lyase: mdeA.
Acyl-[acyl-carrier protein] <=> trans-2,3-Dehydroacyl-[acyl-carrier protein]. Acyl-[acyl-carrier protein] + NADP+ <=> trans-2,3-Dehydroacyl-[acyl-carrier protein] + NADPH + H+ (R01404, EC 1.3.1.10). Catalysed by enoyl-[acyl-carrier protein] reductase I: fabI_1, fabI_2.
D-Xylose <=> D-Xylonolactone. D-Xylose + NAD+ <=> D-Xylonolactone + NADH + H+ (R01429, EC 1.1.1.121, 1.1.1.175). Catalysed by D-xylose 1-dehydrogenase (NADP+, D-xylono-1,5-lactone-forming): gfo_3 (VT03_17280).
D-Xylonate <=> 2-Dehydro-3-deoxy-D-xylonate. D-Xylonate <=> 2-Dehydro-3-deoxy-D-xylonate + H2O (R02429, EC 4.2.1.82). Catalysed by xylonate dehydratase: ilvD_2 (VT03_23935).
2-Dehydro-3-deoxy-D-xylonate <=> Pyruvate. 2-Dehydro-3-deoxy-D-xylonate <=> Pyruvate + Glycolaldehyde (R01782, EC 4.1.2.28). Catalysed by 2-dehydro-3-deoxy-D-pentonate aldolase: yagE (VT03_03445).
2-Dehydro-3-deoxy-D-xylonate <=> 2,5-Dioxopentanoate. 2-Dehydro-3-deoxy-D-xylonate <=> 2,5-Dioxopentanoate + H2O (R09186, EC 4.2.1.141). Catalysed by 2-dehydro-3-deoxy-D-arabinonate dehydratase: VT03_23690.
D-Xylose <=> D-Xylonolactone. D-Xylose + NADP+ <=> D-Xylonolactone + NADPH + H+ (R01430, EC 1.1.1.179). Catalysed by D-xylose 1-dehydrogenase (NADP+, D-xylono-1,5-lactone-forming): gfo_3.
D-Xylose <=> D-Xylulose (R01432, EC 5.3.1.5). Catalysed by xylose isomerase: xylA.
Cob(I)alamin <=> Cobamide coenzyme. ATP + Cob(I)alamin <=> Triphosphate + Cobamide coenzyme (R01492, EC 2.5.1.17). Catalysed by cob(I)alamin adenosyltransferase: VT03_28405.
Deoxycytidine <=> dCMP. dCMP + H2O <=> Deoxycytidine + Orthophosphate (R01664, EC 3.1.3.5). Catalysed by 5'-nucleotidase: yutF; 5'/3'-nucleotidase: surE.
(R)-S-Lactoylglutathione <=> (R)-Lactate. (R)-S-Lactoylglutathione + H2O <=> Glutathione + (R)-Lactate (R01736, EC 3.1.2.6). Catalysed by hydroxyacylglutathione hydrolase: gloB (VT03_25925).
O-Acetyl-L-homoserine <=> L-Homoserine. Acetyl-CoA + L-Homoserine <=> CoA + O-Acetyl-L-homoserine (R01776, EC 2.3.1.31). Catalysed by homoserine O-acetyltransferase/O-succinyltransferase: metX_1, metX_2.
O-Acetyl-L-homoserine <=> L-Homocysteine. O-Acetyl-L-homoserine + Thiosulfate + Thioredoxin + H+ <=> L-Homocysteine + Sulfite + Thioredoxin disulfide + Acetate (R02026). Catalysed by O-acetylhomoserine (thiol)-lyase: mdeA.
Imidazole-4-acetaldehyde <=> Imidazole-4-acetate. Imidazole-4-acetaldehyde + NAD+ + H2O <=> Imidazole-4-acetate + NADH + H+ (R04065, EC 1.2.1.3). Catalysed by aldehyde dehydrogenase (NAD+): gbsA, puuC.
Nicotinamide-beta-riboside <=> Nicotinamide. Nicotinamide-beta-riboside + Orthophosphate <=> Nicotinamide + alpha-D-Ribose 1-phosphate (R02294, EC 2.4.2.1). Catalysed by purine-nucleoside phosphorylase: punA_1, punA_2.
Nicotinamide-beta-riboside <=> Nicotinamide D-ribonucleotide. Nicotinamide D-ribonucleotide + H2O <=> Nicotinamide-beta-riboside + Orthophosphate (R02323, EC 3.1.3.5). Catalysed by 5'-nucleotidase: yutF; 5'/3'-nucleotidase: surE.
Nicotinamide D-ribonucleotide <=> NAD+. NAD+ + H2O <=> AMP + Nicotinamide D-ribonucleotide (R00103, EC 3.6.1.9). Catalysed by nucleoside triphosphate diphosphatase: mazG.
Nicotinamide D-ribonucleotide <=> Nicotinate D-ribonucleotide. Nicotinamide D-ribonucleotide + H2O <=> Nicotinate D-ribonucleotide + Ammonia (R02322, EC 3.5.1.42). Catalysed by nicotinamide-nucleotide amidase: pncC (VT03_05070).
L-Rhamnulose <=> L-Rhamnulose 1-phosphate. ATP + L-Rhamnulose <=> ADP + L-Rhamnulose 1-phosphate (R03014, EC 2.7.1.5). Catalysed by rhamnulokinase: rhaB.
Deoxyuridine <=> dUMP. dUMP + H2O <=> Deoxyuridine + Orthophosphate (R02102, EC 3.1.3.5). Catalysed by 5'-nucleotidase: yutF; 5'/3'-nucleotidase: surE.
Deoxyuridine <=> Uracil. Deoxyuridine + Orthophosphate <=> Uracil + 2-Deoxy-D-ribose 1-phosphate (R02484, EC 2.4.2.1). Catalysed by purine-nucleoside phosphorylase: punA_1, punA_2.
beta-D-Fructose 6-phosphate <=> alpha-D-Glucose 6-phosphate. alpha-D-Glucose 6-phosphate <=> beta-D-Fructose 6-phosphate (R02740, EC 5.3.1.9). Catalysed by glucose-6-phosphate isomerase: pgiB.
2-Deoxy-D-ribose 5-phosphate <=> D-Glyceraldehyde 3-phosphate. 2-Deoxy-D-ribose 5-phosphate <=> D-Glyceraldehyde 3-phosphate + Acetaldehyde (R01066, EC 4.1.2.4). Catalysed by deoxyribose-phosphate aldolase: deoC2 (VT03_24290).
3-Oxoacyl-[acyl-carrier protein] <=> (3R)-3-Hydroxyacyl-[acyl-carrier protein]. (3R)-3-Hydroxyacyl-[acyl-carrier protein] + NADP+ <=> 3-Oxoacyl-[acyl-carrier protein] + NADPH + H+ (R02767, EC 1.1.1.100). Catalysed by 3-oxoacyl-[acyl-carrier protein] reductase: fabG_1, fabG_2, fabG_7, fabG_9.
(3R)-3-Hydroxyacyl-[acyl-carrier protein] <=> trans-2,3-Dehydroacyl-[acyl-carrier protein]. (3R)-3-Hydroxyacyl-[acyl-carrier protein] <=> trans-2,3-Dehydroacyl-[acyl-carrier protein] + H2O (R10208, EC 4.2.1.59). Catalysed by 3-hydroxyacyl-[acyl-carrier-protein] dehydratase: fabZ_1, fabZ_2, fabZ_3, fabZ_4.
UDP-N-acetylmuramoyl-L-alanine <=> UDP-N-acetylmuramoyl-L-alanyl-D-glutamate. ATP + UDP-N-acetylmuramoyl-L-alanine + D-Glutamate <=> ADP + Orthophosphate + UDP-N-acetylmuramoyl-L-alanyl-D-glutamate (R02783, EC 6.3.2.9). Catalysed by UDP-N-acetylmuramoylalanine--D-glutamate ligase: murD (VT03_16485).
UDP-N-acetylmuramoyl-L-alanyl-gamma-D-glutamyl-L-lysine <=> UDPMurNAc(oyl-L-Ala-D-gamma-Glu-L-Lys-D-Ala-D-Ala). ATP + UDP-N-acetylmuramoyl-L-alanyl-gamma-D-glutamyl-L-lysine + D-Alanyl-D-alanine <=> ADP + Orthophosphate + UDPMurNAc(oyl-L-Ala-D-gamma-Glu-L-Lys-D-Ala-D-Ala) (R04573, EC 6.3.2.10). Catalysed by UDP-N-acetylmuramoyl-tripeptide--D-alanyl-D-alanine ligase: murF.
UDPMurNAc(oyl-L-Ala-D-gamma-Glu-L-Lys-D-Ala-D-Ala) <=> MurAc(oyl-L-Ala-D-gamma-Glu-L-Lys-D-Ala-D-Ala)-diphospho-undecaprenol. UDPMurNAc(oyl-L-Ala-D-gamma-Glu-L-Lys-D-Ala-D-Ala) + di-trans,poly-cis-Undecaprenyl phosphate <=> UMP + MurAc(oyl-L-Ala-D-gamma-Glu-L-Lys-D-Ala-D-Ala)-diphospho-undecaprenol (R05629, EC 2.7.8.13). Catalysed by phospho-N-acetylmuramoyl-pentapeptide-transferase: mraY.
MurAc(oyl-L-Ala-D-gamma-Glu-L-Lys-D-Ala-D-Ala)-diphospho-undecaprenol <=> Undecaprenyl-diphospho-N-acetylmuramoyl-(N-acetylglucosamine)-L-alanyl-gamma-D-glutamyl-L-lysyl-D-alanyl-D-alanine. MurAc(oyl-L-Ala-D-gamma-Glu-L-Lys-D-Ala-D-Ala)-diphospho-undecaprenol + UDP-N-acetyl-alpha-D-glucosamine <=> Undecaprenyl-diphospho-N-acetylmuramoyl-(N-acetylglucosamine)-L-alanyl-gamma-D-glutamyl-L-lysyl-D-alanyl-D-alanine + UDP (R05662, EC 2.4.1.227). Catalysed by UDP-N-acetylglucosamine--N-acetylmuramyl-(pentapeptide) pyrophosphoryl-undecaprenol N-acetylglucosamine transferase: murG.
P1,P4-Bis(5'-xanthosyl) tetraphosphate <=> XTP. P1,P4-Bis(5'-xanthosyl) tetraphosphate + H2O <=> XTP + Xanthosine 5'-phosphate (R02805, EC 3.6.1.17). Catalysed by bis(5'-nucleosidyl)-tetraphosphatase: VT03_05490.
XTP <=> Xanthosine 5'-phosphate. XTP + H2O <=> Xanthosine 5'-phosphate + Diphosphate (R02720, EC 3.6.1.66). Catalysed by XTP/dITP diphosphohydrolase: VT03_00655.
Pantetheine <=> Pantetheine 4'-phosphate. ATP + Pantetheine <=> ADP + Pantetheine 4'-phosphate (R02971, EC 2.7.1.33). Catalysed by type III pantothenate kinase: coaX.
3-Mercaptolactate <=> Mercaptopyruvate. 3-Mercaptolactate + NAD+ <=> Mercaptopyruvate + NADH + H+ (R03104, EC 1.1.1.27). Catalysed by L-lactate dehydrogenase: ldh_1, ldh_2.
UDP-N-acetylmuramoyl-L-alanine <=> UDP-N-acetylmuramate. ATP + UDP-N-acetylmuramate + L-Alanine <=> ADP + Orthophosphate + UDP-N-acetylmuramoyl-L-alanine (R03193, EC 6.3.2.8). Catalysed by UDP-N-acetylmuramate--alanine ligase: murC (VT03_03440).
4-Trimethylammoniobutanal <=> 4-Trimethylammoniobutanoate. 4-Trimethylammoniobutanal + NAD+ + H2O <=> 4-Trimethylammoniobutanoate + NADH + H+ (R03283, EC 1.2.1.3). Catalysed by aldehyde dehydrogenase (NAD+): gbsA, puuC.
3-Carboxy-cis,cis-muconate <=> 3,4-Dihydroxybenzoate. 3,4-Dihydroxybenzoate + Oxygen <=> 3-Carboxy-cis,cis-muconate (R01631, EC 1.13.11.3). Catalysed by protocatechuate 3,4-dioxygenase, beta subunit: pcaH (VT03_12240).
Vitamin K1 epoxide <=> Phylloquinol. Gla protein + Vitamin K1 epoxide + H2O <=> Gla protein precursor + Phylloquinol + CO2 + Oxygen (R05144, EC 4.1.1.90). Catalysed by vitamin K-dependent gamma-carboxylase: VT03_27170.
3'-AMP <=> Adenosine. 3'-AMP + H2O <=> Adenosine + Orthophosphate (R01562, EC 3.1.3.6). Catalysed by 5'/3'-nucleotidase: surE.
3'-UMP <=> Uridine. 3'-UMP + H2O <=> Uridine + Orthophosphate (R01877, EC 3.1.3.6). Catalysed by 5'/3'-nucleotidase: surE.
Carbamate <=> Carbamoyl phosphate. ATP + Carbamate <=> ADP + Carbamoyl phosphate (R01395, EC 6.3.5.5). Catalysed by carbamoyl-phosphate synthase large subunit: carB; carbamoyl-phosphate synthase small subunit: carA.
D-Allose 6-phosphate <=> D-Allulose 6-phosphate (R09030, EC 5.3.1.6). Catalysed by ribose 5-phosphate isomerase B: rpiB_1, rpiB_2.
L-Selenocysteine <=> L-Alanine + Hydrogen selenide. L-Selenocysteine + Reduced acceptor <=> Hydrogen selenide + L-Alanine + Acceptor (R03599, EC 4.4.1.16). Catalysed by cysteine desulfurase / selenocysteine lyase: csd_1 (VT03_04615), sufS (VT03_29510).
Glutaminyl-tRNA <=> L-Glutamine. ATP + L-Glutamine + tRNA(Gln) <=> AMP + Diphosphate + Glutaminyl-tRNA (R03652, EC 6.1.1.18). Catalysed by glutaminyl-tRNA synthetase: glnS (VT03_08985).
2-Dehydro-3-deoxy-L-fuconate <=> L-Fuconate. L-Fuconate <=> 2-Dehydro-3-deoxy-L-fuconate + H2O (R03688, EC 4.2.1.68). Catalysed by L-fuconate dehydratase: VT03_30345.
Phylloquinone <=> Phylloquinol. Phylloquinone + NADH + H+ <=> Phylloquinol + NAD+ (R03816, EC 1.6.5.2). Catalysed by NAD(P)H dehydrogenase (quinone): VT03_09375.
Glutaminyl-tRNA <=> L-Glutamyl-tRNA(Gln). Glutaminyl-tRNA + L-Glutamate + Orthophosphate + ADP <=> L-Glutamyl-tRNA(Gln) + L-Glutamine + ATP + H2O (R03905, EC 6.3.5.7). Catalysed by aspartyl-tRNA(Asn)/glutamyl-tRNA(Gln) amidotransferase subunit A: gatA (VT03_00040); aspartyl-tRNA(Asn)/glutamyl-tRNA(Gln) amidotransferase subunit B: gatB (VT03_32655); aspartyl-tRNA(Asn)/glutamyl-tRNA(Gln) amidotransferase subunit C: gatC (VT03_00045).
3'-CMP <=> Cytidine. 3'-CMP + H2O <=> Cytidine + Orthophosphate (R02370, EC 3.1.3.6). Catalysed by 5'/3'-nucleotidase: surE.
3-Hydroxyisovaleryl-CoA <=> 3-Methylcrotonyl-CoA. 3-Hydroxyisovaleryl-CoA <=> 3-Methylcrotonyl-CoA + H2O (R04137, EC 4.2.1.17). Catalysed by 3-hydroxyacyl-CoA dehydrogenase / enoyl-CoA hydratase / 3-hydroxybutyryl-CoA epimerase: fadJ.
(2S,3S)-3-Hydroxy-2-methylbutanoyl-CoA <=> 2-Methylacetoacetyl-CoA. (2S,3S)-3-Hydroxy-2-methylbutanoyl-CoA + NAD+ <=> 2-Methylacetoacetyl-CoA + NADH + H+ (R04203, EC 1.1.1.35). Catalysed by 3-hydroxyacyl-CoA dehydrogenase / enoyl-CoA hydratase / 3-hydroxybutyryl-CoA epimerase: fadJ.
(2S,3S)-3-Hydroxy-2-methylbutanoyl-CoA <=> 2-Methylbut-2-enoyl-CoA. (2S,3S)-3-Hydroxy-2-methylbutanoyl-CoA <=> 2-Methylbut-2-enoyl-CoA + H2O (R04204, EC 4.2.1.17). Catalysed by 3-hydroxyacyl-CoA dehydrogenase / enoyl-CoA hydratase / 3-hydroxybutyryl-CoA epimerase: fadJ.
GM3 <=> Lactosylceramide. Lactosylceramide + N-Acetylneuraminate <=> GM3 + H2O (R03491, EC 3.2.1.18). Catalysed by sialidase-1: VT03_11280, nedA.
Phenylpropanoate <=> cis-3-(Carboxy-ethyl)-3,5-cyclo-hexadiene-1,2-diol. Phenylpropanoate + Oxygen + NADH + H+ <=> cis-3-(Carboxy-ethyl)-3,5-cyclo-hexadiene-1,2-diol + NAD+ (R06782, EC 1.14.12.19). Catalysed by 3-phenylpropionate/trans-cinnamate dioxygenase ferredoxin component: carAc.
5-Hydroxyindoleacetaldehyde <=> 5-Hydroxyindoleacetate. 5-Hydroxyindoleacetaldehyde + NAD+ + H2O <=> 5-Hydroxyindoleacetate + H+ + NADH (R04903, EC 1.2.1.3). Catalysed by aldehyde dehydrogenase (NAD+): gbsA, puuC.
Selenohomocysteine <=> L-Selenomethionine. Selenohomocysteine + 5-Methyltetrahydropteroyltri-L-glutamate <=> L-Selenomethionine + Tetrahydropteroyltri-L-glutamate (R09365, EC 2.1.1.13). Catalysed by 5-methyltetrahydrofolate--homocysteine methyltransferase: metH.
L-Selenomethionine <=> Selenomethionyl-tRNA(Met). ATP + L-Selenomethionine + tRNA(Met) <=> AMP + Diphosphate + Selenomethionyl-tRNA(Met) (R04773, EC 6.1.1.10). Catalysed by methionyl-tRNA synthetase: metG (VT03_24645).
Guanosine 3'-phosphate <=> Guanosine. Guanosine 3'-phosphate + H2O <=> Guanosine + Orthophosphate (R02148, EC 3.1.3.6). Catalysed by 5'/3'-nucleotidase: surE.
trans-3-Chloroacrylic acid <=> trans-3-Chloroallyl aldehyde. trans-3-Chloroallyl aldehyde + H2O <=> trans-3-Chloroacrylic acid + 2 H+ (R05237, EC 1.2.1.3). Catalysed by aldehyde dehydrogenase (NAD+): gbsA, puuC.
trans-3-Chloroallyl aldehyde <=> trans-3-Chloro-2-propene-1-ol. trans-3-Chloro-2-propene-1-ol + NAD+ <=> trans-3-Chloroallyl aldehyde + NADH + H+ (R05233, EC 1.1.1.1). Catalysed by alcohol dehydrogenase, propanol-preferring: adh_2.
cis-3-Chloroacrylic acid <=> cis-3-Chloroallyl aldehyde. cis-3-Chloroallyl aldehyde + H2O <=> cis-3-Chloroacrylic acid + 2 H+ (R05238, EC 1.2.1.3). Catalysed by aldehyde dehydrogenase (NAD+): gbsA, puuC.
cis-3-Chloroallyl aldehyde <=> cis-3-Chloro-2-propene-1-ol. cis-3-Chloro-2-propene-1-ol + NAD+ <=> cis-3-Chloroallyl aldehyde + NADH + H+ (R05234, EC 1.1.1.1). Catalysed by alcohol dehydrogenase, propanol-preferring: adh_2.
Chloroacetic acid <=> Chloroacetaldehyde. Chloroacetaldehyde + NAD+ + H2O <=> Chloroacetic acid + NADH + H+ (R05286, EC 1.2.1.3). Catalysed by aldehyde dehydrogenase (NAD+): gbsA, puuC.
cis-2-Chloro-4-carboxymethylenebut-2-en-1,4-olide <=> 2-Chloromaleylacetate. cis-2-Chloro-4-carboxymethylenebut-2-en-1,4-olide + H2O <=> 2-Chloromaleylacetate (R05511, EC 3.1.1.45). Catalysed by carboxymethylenebutenolidase: clcD.
L-Allothreonine <=> Glycine. L-Allothreonine <=> Glycine + Acetaldehyde (R06171, EC 4.1.2.48). Catalysed by threonine aldolase: ltaA.
4-Fluoromuconolactone <=> 2-Maleylacetate. 4-Fluoromuconolactone + H2O <=> 2-Maleylacetate + Hydrofluoric acid (R08121, EC 3.1.1.45). Catalysed by carboxymethylenebutenolidase: clcD.
2,3-Epoxymenaquinone <=> Menaquinol. 2,3-Epoxymenaquinone + Gla protein + H2O <=> Menaquinol + Gla protein precursor + CO2 + Oxygen (R09991, EC 4.1.1.90). Catalysed by vitamin K-dependent gamma-carboxylase: VT03_27170.
2-Aminoethylphosphonate <=> (2-Amino-1-hydroxyethyl)phosphonate. 2-Aminoethylphosphonate + 2-Oxoglutarate + Oxygen <=> (2-Amino-1-hydroxyethyl)phosphonate + Succinate + CO2 (R10724, EC 1.14.11.46). Catalysed by 2-aminoethylphosphonate dioxygenase: VT03_21420.
(S)-2-Aminobutanoate <=> 2-Oxobutanoate. (S)-2-Aminobutanoate + 2-Oxoglutarate <=> 2-Oxobutanoate + L-Glutamate (R10991, EC 2.6.1.42). Catalysed by branched-chain amino acid aminotransferase: dat_1, ilvE.
Triacylated phosphatidyl-myo-inositol tetramannoside <=> Triacylated phosphatidyl-myo-inositol pentamannoside. beta-D-Mannosylphosphodecaprenol + Triacylated phosphatidyl-myo-inositol tetramannoside <=> Decaprenol phosphate + Triacylated phosphatidyl-myo-inositol pentamannoside (R11997, EC 2.4.1.-). Catalysed by alpha-1,2-mannosyltransferase: VT03_09830.
H. pylori KDO2-lipid IVA <=> Stearoyl-KDO2-lipid IVA. Octadecanoyl-[acyl-carrier protein] + H. pylori KDO2-lipid IVA <=> Stearoyl-KDO2-lipid IVA + Acyl-carrier protein (R12193, EC 2.3.1.-). Catalysed by Kdo2-lipid IVA lauroyltransferase/acyltransferase: htrB.
Acyl-[acyl-carrier protein] <=> Acyl phosphate. Acyl-[acyl-carrier protein] + Orthophosphate <=> Acyl phosphate + Acyl-carrier protein (R12240, EC 2.3.1.274). Catalysed by phosphate acyltransferase: plsX (VT03_08790).
Acyl-[acyl-carrier protein] + Malonyl-[acyl-carrier protein] <=> 3-Oxoacyl-[acyl-carrier protein] + CO2 + Acyl-carrier protein (R02768, EC 2.3.1.179). Catalysed by 3-oxoacyl-[acyl-carrier-protein] synthase II: fabF_1, fabF_2, fabF_3, fabF_4, fabF_5, fabF_6, fabF_7.

Other genes on the map:
VT03_19755: hypothetical protein [K00404; EC 7.1.1.9]
VT03_19760: Cytochrome C oxidase, mono-heme subunit/FixO [K00405]
qcrB (VT03_17600): Menaquinol-cytochrome c reductase cytochrome b subunit [K00412]
atpB (VT03_25605): ATP synthase subunit a [K02108]
atpF (VT03_25595): ATP synthase subunit b [K02109]
atpE (VT03_25600): ATP synthase subunit c [K02110]
atpA (VT03_25585): ATP synthase subunit alpha [K02111; EC 7.1.2.2, 7.2.2.1]
atpD (VT03_25575): ATP synthase subunit beta [K02112; EC 7.1.2.2, 7.2.2.1]
atpH (VT03_25590): ATP synthase subunit delta [K02113]
atpC (VT03_08155): ATP synthase epsilon chain, sodium ion specific [K02114]
atpG (VT03_25580): ATP synthase gamma chain [K02115]
caaA_1 (VT03_12400): Cytochrome c oxidase polypeptide I+III [K02274; EC 7.1.1.9]
caaA_2 (VT03_19605): Cytochrome c oxidase polypeptide I+III [K02274; EC 7.1.1.9]
coxN (VT03_28910): Alternative cytochrome c oxidase subunit 1 [K02274; EC 7.1.1.9]
ctaC_1 (VT03_12405): Cytochrome c oxidase subunit 2 precursor [K02275; EC 7.1.1.9]
ctaC_2 (VT03_19610): Cytochrome c oxidase subunit 2 precursor [K02275; EC 7.1.1.9]
coxM (VT03_28915): Alternative cytochrome c oxidase subunit 2 [K02275; EC 7.1.1.9]
VT03_12395: cytochrome o ubiquinol oxidase subunit III [K02276; EC 7.1.1.9]
cyoC (VT03_19600): Cytochrome bo(3) ubiquinol oxidase subunit 3 [K02276; EC 7.1.1.9]
VT03_27580: cytochrome o ubiquinol oxidase subunit III [K02276; EC 7.1.1.9]
ctaE (VT03_28895): Cytochrome c oxidase subunit 3 [K02276; EC 7.1.1.9]
VT03_12390: hypothetical protein [K02277; EC 7.1.1.9]
VT03_19595: hypothetical protein [K02277; EC 7.1.1.9]
VT03_28890: hypothetical protein [K02277; EC 7.1.1.9]
fucU (VT03_16695): L-fucose mutarotase [K02431; EC 5.1.3.29]
VT03_24600: glucosamine-6-phosphate deaminase [K02564; EC 3.5.99.6]
petB (VT03_28945): Cytochrome b6 [K02635]
VT03_16395: O-Antigen ligase [K02847; EC 2.4.99.26]
penA (VT03_24170): Penicillin-binding protein 2 [K03587; EC 3.4.16.4]
VT03_04465: NADH dehydrogenase-like protein [K03885; EC 1.6.5.9]
VT03_25075: NADH dehydrogenase-like protein [K03885; EC 1.6.5.9]
petC_1 (VT03_17605): Cytochrome b6-f complex iron-sulfur subunit [K03886; EC 7.1.1.8]
spoVD (VT03_24725): Stage V sporulation protein D [K05515; EC 3.4.16.4]
dacB (VT03_18955): D-alanyl-D-alanine carboxypeptidase DacB precursor [K07258; EC 3.4.16.4]
gdhB_1 (VT03_17580): Quinoprotein glucose dehydrogenase B precursor [K08738]
crtP (VT03_32435): Diapolycopene oxygenase [K10210; EC 1.14.99.44]
VT03_24175: hypothetical protein [K14340; EC 2.4.1.-]
VT03_28965: hypothetical protein [K19200]
VT03_09290: FG-GAP repeat protein [K21162]
VT03_11615: FG-GAP repeat protein [K21162]
VT03_12795: ASPIC and UnbV [K21162]
VT03_18605: ASPIC and UnbV [K21162]
rsxD (VT03_11610): Electron transport complex subunit RsxD [K21163]
yjmD (VT03_25955): putative zinc-type alcohol dehydrogenase-like protein YjmD [K22969; EC 1.1.1.47]

Modules complete in this genome:
Lysine biosynthesis, DAP aminotransferase pathway, aspartate => lysine (M00527)
Valine/isoleucine biosynthesis, pyruvate => valine / 2-oxobutanoate => isoleucine (M00019)
Cysteine biosynthesis, serine => cysteine (M00021)
Shikimate pathway, phosphoenolpyruvate + erythrose-4P => chorismate (M00022)
Tryptophan biosynthesis, chorismate => tryptophan (M00023)
C10-C20 isoprenoid biosynthesis, bacteria (M00364)
Ornithine biosynthesis, glutamate => ornithine (M00028)
De novo purine biosynthesis, PRPP + glutamine => IMP (M00048)
Adenine ribonucleotide biosynthesis, IMP => ADP,ATP (M00049)
Guanine ribonucleotide biosynthesis, IMP => GDP,GTP (M00050)
Pyrimidine ribonucleotide biosynthesis, UMP => UDP/UTP,CDP/CTP (M00052)
Deoxyribonucleotide biosynthesis, ADP/GDP/CDP/UDP => dATP/dGTP/dCTP/dUTP (M00053)
beta-Oxidation, acyl-CoA synthesis (M00086)
NADH:quinone oxidoreductase, prokaryotes (M00144)
Citrate cycle, first carbon oxidation, oxaloacetate => 2-oxoglutarate (M00010)
Citrate cycle, second carbon oxidation, 2-oxoglutarate => oxaloacetate (M00011)
Glycolysis, core module involving three-carbon compounds (M00002)
Pentose phosphate pathway (Pentose phosphate cycle) (M00004)
PRPP biosynthesis, ribose-5P => PRPP (M00005)
Pentose phosphate pathway, oxidative phase, glucose-6P => ribulose-5P (M00006)
Glycolysis (Embden-Meyerhof pathway), glucose => pyruvate (M00001)
Pentose phosphate pathway, non-oxidative phase, fructose-6P => ribose-5P (M00007)
Citrate cycle (TCA cycle, Krebs cycle) (M00009)
Proline biosynthesis, glutamate => proline (M00015)
Coenzyme A biosynthesis, pantothenate => CoA (M00120)
Biotin biosynthesis, pimeloyl-ACP/CoA => biotin (M00123)
C5 isoprenoid biosynthesis, non-mevalonate pathway (M00096)
Lycopene biosynthesis, geranylgeranyl-PP => lycopene (M00097)
Assimilatory sulfate reduction, sulfate => H2S (M00176)
Cytochrome c oxidase, prokaryotes (M00155)
Glycine cleavage system (M00621)
Trehalose biosynthesis, D-glucose-1P => trehalose (M00565)
Isoleucine biosynthesis, threonine => 2-oxobutanoate => isoleucine (M00570)
F-type ATPase, prokaryotes and chloroplasts (M00157)
Phosphate acetyltransferase-acetate kinase pathway, acetyl-CoA => acetate (M00579)
Leucine biosynthesis, 2-oxoisovalerate => 2-oxoisocaproate (M00432)
Fatty acid biosynthesis, initiation (M00082)
Fatty acid biosynthesis, elongation (M00083)
Pyruvate oxidation, pyruvate => acetyl-CoA (M00307)
Phosphatidylcholine (PC) biosynthesis, PE => PC (M00091)
Phosphatidylethanolamine (PE) biosynthesis, PA => PS => PE (M00093)
Arginine biosynthesis, ornithine => arginine (M00844)
dTDP-L-Rha biosynthesis, Glc-1P => dTDP-L-Rha (M00793)
Glycogen biosynthesis, glucose-1P => glycogen/starch (M00854)
Lipoic acid biosynthesis, plants and bacteria, octanoyl-ACP => dihydrolipoyl-E2/H (M00881)
Molybdenum cofactor biosynthesis, GTP => molybdenum cofactor (M00880)
Proline degradation, proline => glutamate (M00970)
Heme biosynthesis, bacteria, glutamyl-tRNA => coproporphyrin III => heme (M00926)
PreQ1 biosynthesis, GTP => 7-Aminomethyl-7-deazaguanine (M00988)
UDP-GlcA/GalA biosynthesis, UDP-Glc => UDP-GlcA => UDP-GalA (M00999)
Ornithine-ammonia cycle (M00978)
GDP-D-Rha4N biosynthesis, Fru-6P => GDP-D-Rha4N (M01006)
UDP-Galf biosynthesis, UDP-Glc => UDP-Galf (M01004)
Methylcitrate cycle (M00982)
GDP-Man biosynthesis, Fru-6P => GDP-Man (M01000)

Related pathways:
Glycolysis / Gluconeogenesis; Citrate cycle (TCA cycle); Pentose phosphate pathway; Pentose and glucuronate interconversions; Fructose and mannose metabolism; Galactose metabolism; Ascorbate and aldarate metabolism; Fatty acid biosynthesis; Fatty acid degradation; Steroid biosynthesis; Ubiquinone and other terpenoid-quinone biosynthesis; Oxidative phosphorylation; Arginine biosynthesis; Purine metabolism; Pyrimidine metabolism; Alanine, aspartate and glutamate metabolism; Glycine, serine and threonine metabolism; Monobactam biosynthesis; Cysteine and methionine metabolism; Valine, leucine and isoleucine degradation; Valine, leucine and isoleucine biosynthesis; Lysine biosynthesis; Lysine degradation; Penicillin and cephalosporin biosynthesis; Arginine and proline metabolism; Carbapenem biosynthesis; Histidine metabolism; Tyrosine metabolism; Phenylalanine metabolism; Chlorocyclohexane and chlorobenzene degradation; Benzoate degradation; Fluorobenzoate degradation; Tryptophan metabolism; Phenylalanine, tyrosine and tryptophan biosynthesis; Novobiocin biosynthesis; beta-Alanine metabolism; Taurine and hypotaurine metabolism; Phosphonate and phosphinate metabolism; Selenocompound metabolism; Cyanoamino acid metabolism; D-Amino acid metabolism; Glutathione metabolism; Starch and sucrose metabolism; Other glycan degradation; Amino sugar and nucleotide sugar metabolism; Streptomycin biosynthesis; Polyketide sugar unit biosynthesis; Acarbose and validamycin biosynthesis; Lipopolysaccharide biosynthesis; O-Antigen nucleotide sugar biosynthesis; O-Antigen repeat unit biosynthesis; Exopolysaccharide biosynthesis; Peptidoglycan biosynthesis; Teichoic acid biosynthesis; Glycerolipid metabolism; Inositol phosphate metabolism; Glycerophospholipid metabolism; alpha-Linolenic acid metabolism; Sphingolipid metabolism; Pyruvate metabolism; Toluene degradation; Chloroalkane and chloroalkene degradation; Naphthalene degradation; Aminobenzoate degradation; Glyoxylate and dicarboxylate metabolism; Propanoate metabolism; Styrene degradation; Butanoate metabolism; C5-Branched dibasic acid metabolism; One carbon pool by folate; Methane metabolism; Thiamine metabolism; Riboflavin metabolism; Vitamin B6 metabolism; Nicotinate and nicotinamide metabolism; Pantothenate and CoA biosynthesis; Biotin metabolism; Lipoic acid metabolism; Folate biosynthesis; Porphyrin metabolism; Terpenoid backbone biosynthesis; Carotenoid biosynthesis; Pinene, camphor and geraniol degradation; Sesquiterpenoid and triterpenoid biosynthesis; Nitrogen metabolism; Sulfur metabolism; Caprolactam degradation; Biosynthesis of various plant secondary metabolites; Biosynthesis of vancomycin group antibiotics; Biosynthesis of enediyne antibiotics
